One subsystem of AGORA2 Campylobacter ureolyticus RIGS 9880, a genome-scale metabolic model of Campylobacter ureolyticus RIGS 9880, version 2.01: 3 reactions and 2 genes.

1. Dimethylallyltranstransferase, EC 2.5.1.1
   Dimethylallyl diphosphate + Isopentenyl diphosphate → Geranyl diphosphate + Diphosphate  (cytosol)
   Genes: CUREO_RS00705 and unknown genes

2. Geranyltranstransferase, EC 2.5.1.10
   Geranyl diphosphate + Isopentenyl diphosphate → Farnesyl diphosphate + Diphosphate  (cytosol)
   Genes: unknown genes and CUREO_RS00705

3. Farnesyltranstransferase (Trans, Trans, Cis-Geranylgeranyl Diphosphate-Generating), EC 2.5.1.-
   Farnesyl diphosphate + Isopentenyl diphosphate → Diphosphate + trans,trans,cis-Geranylgeranyl diphosphate  (cytosol)
   Genes: CUREO_RS03485

Subsystem: Cholesterol metabolism